Arginine and proline metabolism in Bacteroides ureolyticus DSM 20703
Subsystem of AGORA2 Bacteroides ureolyticus DSM 20703, a genome-scale metabolic model of Bacteroides ureolyticus DSM 20703, version 2.01. It holds 13 reactions and 17 genes.

reaction | equation | compartment | EC | gene rule | PMID
1-Pyrroline-4-hydroxy-2-carboxylate aminohydrolase (decyclizing) | 1-Pyrroline-4-hydroxy-2-carboxylate + Water + proton <=> 2,5-Dioxopentanoate + Ammonium | cytosol | 3.5.4.22 | g.29563.CDS.984 | -
5-deoxyadenosine nuclosidase | 5-Deoxyadenosine + Water => 5-deoxyribose + Adenine | cytosol | - | - | -
acetylglutamate kinase | N-acetyl-L-glutamate(2-) + ATP => N-acetyl-L-gamma-glutamyl phosphate(3-) + ADP | cytosol | 2.7.2.8 | 1121102.3.1240_19_1.peg | -
N-acetylornithine carbamoyltransferase | N(2)-acetyl-L-ornithine + Carbamoyl phosphate => N-Acetyl-L-citrulline + hydrogenphosphate | cytosol | 2.1.3.9 | 1121102.3.peg.1269 | -
acetylornithine transaminase | N(2)-acetyl-L-ornithine + 2-Oxoglutarate <=> 2-acetamido-5-oxopentanoate + L-glutamate | cytosol | 2.6.1.11 | 1121102.3.369_7.peg | -
arginine decarboxylase | L-arginine + proton => agmatinium(2+) + Carbon dioxide | cytosol | 4.1.1.19 | g.29563.CDS.658 | -
Agmantine deiminase | agmatinium(2+) + Water => N-Carbamoylputrescine + Ammonium | cytosol | 3.5.3.12 | g.29563.CDS.1672 | -
L-Erythro-4-Hydroxyglutamate:2-Oxoglutarate Aminotransferase | 2-Oxoglutarate + erythro-4-hydroxy-L-glutamate(1-) => 4-hydroxy-2-oxoglutarate(2-) + L-glutamate | cytosol | 2.6.1.1 | g.29563.CDS.652 or g.29563.CDS.166 | -
gamma-glutamyl-gamma aminobutyric acid dehydrogenase | gamma-glutamyl-gamma-butyraldehyde + Water + Nicotinamide adenine dinucleotide phosphate <=> gamma-glutamyl-gamma aminobutyric acid + 2 proton + Nicotinamide adenine dinucleotide phosphate - reduced | cytosol | 1.2.1.- | g.29563.CDS.423 | -
Gamma-glutamyl-gamma aminobutyric acid dehydrogenase, NAD | gamma-glutamyl-gamma-butyraldehyde + Water + Nicotinamide adenine dinucleotide <=> gamma-glutamyl-gamma aminobutyric acid + 2 proton + Nicotinamide adenine dinucleotide - reduced | cytosol | 1.2.1.- | g.29563.CDS.423 | -
N-succinyl-L-citrulline desuccinylase (spontaneous) | Water + N-succinyl-L-citrulline => L-citrulline + proton + Succinate | cytosol | - | - | -
putative succinylornthine synthesis (hypothetical reaction) | Ornithine + Succinate => Water + N2-Succinyl-L-ornithine | cytosol | - | - | -
urease | Water + 2 proton + Urea => Carbon dioxide + 2 Ammonium | cytosol | 3.5.1.5 | (g.29563.CDS.953 and g.29563.CDS.301 and g.29563.CDS.609) or (g.29563.CDS.55 and g.29563.CDS.776 and g.29563.CDS.420 and g.29563.CDS.64) or g.29563.CDS.1447 | -